Pseudomonas_aeruginosa_T63266_SEED_model (liaochen1988/Source_code_for_Pseudomonas_Metabolomics_Paper): Naphthalene degradation
Organism: Pseudomonas aeruginosa
7 reactions and 7 genes.
The model file names no subsystems; reactions are grouped by the subsystem or pathway that their identifiers have in BiGG, VMH, KEGG or MetaCyc, so a group may be only a fragment of its pathway.

1. rxn04723, EC 1.2.1.-
   H2O + NAD + 3-Methylsalicylaldehyde <-> NADH + 2 H+ + 3-Methylsalicylate  (cytosol_0)
   Genes: fig|287.6635.peg.1888

2. 2 naphthylmethanol NAD oxidoreductase, EC 1.1.1.1
   NAD + (2-Naphthyl)methanol <-> NADH + H+ + 2-Naphthaldehyde  (cytosol_0)
   Genes: fig|287.6635.peg.4125 or fig|287.6635.peg.5976 or fig|287.6635.peg.3249 or fig|287.6635.peg.5727 or fig|287.6635.peg.2916 or fig|287.6635.peg.3117

3. rxn04737, EC 1.2.1.-
   H2O + NAD + 2-Naphthaldehyde <-> NADH + 2 H+ + 2-Naphthoic acid  (cytosol_0)
   Genes: fig|287.6635.peg.1888

4. salicylaldehyde:NAD+ oxidoreductase, EC 1.2.1.-, 1.2.1.65
   H2O + NAD + Salicylaldehyde <-> NADH + 2 H+ + SALC  (cytosol_0)
   Genes: fig|287.6635.peg.1888

5. 1 hydroxymethylnaphthalene NAD oxidoreductase, EC 1.1.1.1
   NAD + 1-Naphthalenemethanol <-> NADH + H+ + 1-Naphthaldehyde  (cytosol_0)
   Genes: fig|287.6635.peg.4125 or fig|287.6635.peg.5976 or fig|287.6635.peg.3249 or fig|287.6635.peg.5727 or fig|287.6635.peg.2916 or fig|287.6635.peg.3117

6. rxn04727, EC 1.2.1.-
   H2O + NAD + 1-Naphthaldehyde <-> NADH + 2 H+ + 1-Naphthoic acid  (cytosol_0)
   Genes: fig|287.6635.peg.1888

7. rxn04744, EC 1.2.1.-
   H2O + NAD + 4-Hydroxymethylsalicylaldehyde <-> NADH + 2 H+ + 4-Hydroxymethylsalicylate  (cytosol_0)
   Genes: fig|287.6635.peg.1888

Genes: fig|287.6635.peg.1888, fig|287.6635.peg.4125, fig|287.6635.peg.5976, fig|287.6635.peg.3249, fig|287.6635.peg.5727, fig|287.6635.peg.2916, fig|287.6635.peg.3117